ME_matrix_GlcAer_WT (opencobra/cobratoolbox): Reactions with no subsystem (part 202 of 494)
Organism: an organism or community that the file does not name
61636 reactions.

- 608 H2O + rib_70_elo1_b3221_4_cplx -> 608 EF-G.GDP + 608 EF-Tu.GDP + 40 ala1_tRNA + 12 ala2_tRNA + 8 arg1_tRNA + 4 argU_tRNA + 4 argX_tRNA + 20 asn1_tRNA + 28 asp1_tRNA + 12 cysT_tRNA + 4 fmet_tRNA + 24 gln1_tRNA + 16 gln2_tRNA + 60 glu1_tRNA + 32 gly1_tRNA + 12 glyT_tRNA + 4 glyU_tRNA + 1216 H+ + 20 hisR_tRNA + 32 ile1_tRNA + 12 leu1_tRNA + 4 leu2_tRNA + 4 leuU_tRNA + 40 leuZ_tRNA + 36 lys1_tRNA + 32 met1_tRNA + 3060 mg2 + 24 phe1_tRNA + 1216 Phosphate + 20 pro1_tRNA + 8 pro2_tRNA + 4 proL_tRNA + 8 proM_tRNA + rib_70_elo2_b3221_4_cplx + 4 ser2_tRNA + 4 ser3_tRNA + 4 serT_tRNA + 4 serV_tRNA + 4 thr1_tRNA + 8 thr2_tRNA + 8 thr3_tRNA + 12 tyr1_tRNA + 16 val1_tRNA + 12 val2_tRNA + 12 val3_tRNA. tl_elo_b3221_4_rib2, no gene assigned.
- 1377 EF-G.GTP + 99 EF-Tu.GTP.ala1-tRNA + 27 EF-Tu.GTP.ala2-tRNA + 18 EF-Tu.GTP.arg1-tRNA + 9 EF-Tu.GTP.argU-tRNA + 9 EF-Tu.GTP.argX-tRNA + 45 EF-Tu.GTP.asn1-tRNA + 63 EF-Tu.GTP.asp1-tRNA + 27 EF-Tu.GTP.cysT-tRNA + 54 EF-Tu.GTP.gln1-tRNA + 36 EF-Tu.GTP.gln2-tRNA + 135 EF-Tu.GTP.glu1-tRNA + 72 EF-Tu.GTP.gly1-tRNA + 27 EF-Tu.GTP.glyT-tRNA + 9 EF-Tu.GTP.glyU-tRNA + 45 EF-Tu.GTP.hisR-tRNA + 72 EF-Tu.GTP.ile1-tRNA + 27 EF-Tu.GTP.leu1-tRNA + 9 EF-Tu.GTP.leu2-tRNA + 9 EF-Tu.GTP.leuU-tRNA + 90 EF-Tu.GTP.leuZ-tRNA + 81 EF-Tu.GTP.lys1-tRNA + 72 EF-Tu.GTP.met1-tRNA + 54 EF-Tu.GTP.phe1-tRNA + 45 EF-Tu.GTP.pro1-tRNA + 18 EF-Tu.GTP.pro2-tRNA + 9 EF-Tu.GTP.proL-tRNA + 18 EF-Tu.GTP.proM-tRNA + 9 EF-Tu.GTP.ser2-tRNA + 9 EF-Tu.GTP.ser3-tRNA + 9 EF-Tu.GTP.serT-tRNA + 9 EF-Tu.GTP.serV-tRNA + 9 EF-Tu.GTP.thr1-tRNA + 18 EF-Tu.GTP.thr2-tRNA + 18 EF-Tu.GTP.thr3-tRNA + 27 EF-Tu.GTP.tyr1-tRNA + 36 EF-Tu.GTP.val1-tRNA + 27 EF-Tu.GTP.val2-tRNA + 27 EF-Tu.GTP.val3-tRNA + 6885 mg2 + rib_ini_b3221_9 -> rib_70_elo1_b3221_9_cplx. tl_elo_b3221_9_rib1, no gene assigned.
- 1368 H2O + rib_70_elo1_b3221_9_cplx -> 1368 EF-G.GDP + 1368 EF-Tu.GDP + 90 ala1_tRNA + 27 ala2_tRNA + 18 arg1_tRNA + 9 argU_tRNA + 9 argX_tRNA + 45 asn1_tRNA + 63 asp1_tRNA + 27 cysT_tRNA + 9 fmet_tRNA + 54 gln1_tRNA + 36 gln2_tRNA + 135 glu1_tRNA + 72 gly1_tRNA + 27 glyT_tRNA + 9 glyU_tRNA + 2736 H+ + 45 hisR_tRNA + 72 ile1_tRNA + 27 leu1_tRNA + 9 leu2_tRNA + 9 leuU_tRNA + 90 leuZ_tRNA + 81 lys1_tRNA + 72 met1_tRNA + 6885 mg2 + 54 phe1_tRNA + 2736 Phosphate + 45 pro1_tRNA + 18 pro2_tRNA + 9 proL_tRNA + 18 proM_tRNA + rib_70_elo2_b3221_9_cplx + 9 ser2_tRNA + 9 ser3_tRNA + 9 serT_tRNA + 9 serV_tRNA + 9 thr1_tRNA + 18 thr2_tRNA + 18 thr3_tRNA + 27 tyr1_tRNA + 36 val1_tRNA + 27 val2_tRNA + 27 val3_tRNA. tl_elo_b3221_9_rib2, no gene assigned.
- 4930 EF-G.GTP + 629 EF-Tu.GTP.ala1-tRNA + 204 EF-Tu.GTP.ala2-tRNA + 187 EF-Tu.GTP.arg1-tRNA + 17 EF-Tu.GTP.argW-tRNA + 17 EF-Tu.GTP.argX-tRNA + 68 EF-Tu.GTP.asn1-tRNA + 272 EF-Tu.GTP.asp1-tRNA + 102 EF-Tu.GTP.cysT-tRNA + 221 EF-Tu.GTP.gln1-tRNA + 34 EF-Tu.GTP.gln2-tRNA + 187 EF-Tu.GTP.glu1-tRNA + 425 EF-Tu.GTP.gly1-tRNA + 51 EF-Tu.GTP.glyT-tRNA + 136 EF-Tu.GTP.glyU-tRNA + 170 EF-Tu.GTP.hisR-tRNA + 272 EF-Tu.GTP.ile1-tRNA + 34 EF-Tu.GTP.ile2-tRNA + 255 EF-Tu.GTP.leu1-tRNA + 119 EF-Tu.GTP.leu2-tRNA + 153 EF-Tu.GTP.leuU-tRNA + 17 EF-Tu.GTP.leuW-tRNA + 102 EF-Tu.GTP.leuZ-tRNA + 102 EF-Tu.GTP.lys1-tRNA + 17 EF-Tu.GTP.met1-tRNA + 85 EF-Tu.GTP.phe1-tRNA + 68 EF-Tu.GTP.pro1-tRNA + 34 EF-Tu.GTP.pro2-tRNA + 85 EF-Tu.GTP.proM-tRNA + 51 EF-Tu.GTP.ser1-tRNA + 34 EF-Tu.GTP.ser2-tRNA + 17 EF-Tu.GTP.ser3-tRNA + 68 EF-Tu.GTP.serV-tRNA + 136 EF-Tu.GTP.thr1-tRNA + 51 EF-Tu.GTP.thr2-tRNA + 102 EF-Tu.GTP.thr3-tRNA + 68 EF-Tu.GTP.thrU-tRNA + 17 EF-Tu.GTP.trpT-tRNA + 51 EF-Tu.GTP.tyr1-tRNA + 102 EF-Tu.GTP.val1-tRNA + 85 EF-Tu.GTP.val2-tRNA + 85 EF-Tu.GTP.val3-tRNA + 24650 mg2 + rib_ini_b3222_17 -> rib_70_elo1_b3222_17_cplx. tl_elo_b3222_17_rib1, no gene assigned.
- 4913 H2O + rib_70_elo1_b3222_17_cplx -> 4913 EF-G.GDP + 4913 EF-Tu.GDP + 629 ala1_tRNA + 204 ala2_tRNA + 187 arg1_tRNA + 17 argW_tRNA + 17 argX_tRNA + 68 asn1_tRNA + 272 asp1_tRNA + 102 cysT_tRNA + 17 fmet_tRNA + 221 gln1_tRNA + 34 gln2_tRNA + 187 glu1_tRNA + 425 gly1_tRNA + 51 glyT_tRNA + 136 glyU_tRNA + 9826 H+ + 170 hisR_tRNA + 272 ile1_tRNA + 34 ile2_tRNA + 255 leu1_tRNA + 119 leu2_tRNA + 153 leuU_tRNA + 17 leuW_tRNA + 85 leuZ_tRNA + 102 lys1_tRNA + 17 met1_tRNA + 24650 mg2 + 85 phe1_tRNA + 9826 Phosphate + 68 pro1_tRNA + 34 pro2_tRNA + 85 proM_tRNA + rib_70_elo2_b3222_17_cplx + 51 ser1_tRNA + 34 ser2_tRNA + 17 ser3_tRNA + 68 serV_tRNA + 136 thr1_tRNA + 51 thr2_tRNA + 102 thr3_tRNA + 68 thrU_tRNA + 17 trpT_tRNA + 51 tyr1_tRNA + 102 val1_tRNA + 85 val2_tRNA + 85 val3_tRNA. tl_elo_b3222_17_rib2, no gene assigned.
- 290 EF-G.GTP + 37 EF-Tu.GTP.ala1-tRNA + 12 EF-Tu.GTP.ala2-tRNA + 11 EF-Tu.GTP.arg1-tRNA + EF-Tu.GTP.argW-tRNA + EF-Tu.GTP.argX-tRNA + 4 EF-Tu.GTP.asn1-tRNA + 16 EF-Tu.GTP.asp1-tRNA + 6 EF-Tu.GTP.cysT-tRNA + 13 EF-Tu.GTP.gln1-tRNA + 2 EF-Tu.GTP.gln2-tRNA + 11 EF-Tu.GTP.glu1-tRNA + 25 EF-Tu.GTP.gly1-tRNA + 3 EF-Tu.GTP.glyT-tRNA + 8 EF-Tu.GTP.glyU-tRNA + 10 EF-Tu.GTP.hisR-tRNA + 16 EF-Tu.GTP.ile1-tRNA + 2 EF-Tu.GTP.ile2-tRNA + 15 EF-Tu.GTP.leu1-tRNA + 7 EF-Tu.GTP.leu2-tRNA + 9 EF-Tu.GTP.leuU-tRNA + EF-Tu.GTP.leuW-tRNA + 6 EF-Tu.GTP.leuZ-tRNA + 6 EF-Tu.GTP.lys1-tRNA + EF-Tu.GTP.met1-tRNA + 5 EF-Tu.GTP.phe1-tRNA + 4 EF-Tu.GTP.pro1-tRNA + 2 EF-Tu.GTP.pro2-tRNA + 5 EF-Tu.GTP.proM-tRNA + 3 EF-Tu.GTP.ser1-tRNA + 2 EF-Tu.GTP.ser2-tRNA + EF-Tu.GTP.ser3-tRNA + 4 EF-Tu.GTP.serV-tRNA + 8 EF-Tu.GTP.thr1-tRNA + 3 EF-Tu.GTP.thr2-tRNA + 6 EF-Tu.GTP.thr3-tRNA + 4 EF-Tu.GTP.thrU-tRNA + EF-Tu.GTP.trpT-tRNA + 3 EF-Tu.GTP.tyr1-tRNA + 6 EF-Tu.GTP.val1-tRNA + 5 EF-Tu.GTP.val2-tRNA + 5 EF-Tu.GTP.val3-tRNA + 1450 mg2 + rib_ini_b3222_1 -> rib_70_elo1_b3222_1_cplx. tl_elo_b3222_1_rib1, no gene assigned.
- 289 H2O + rib_70_elo1_b3222_1_cplx -> 289 EF-G.GDP + 289 EF-Tu.GDP + 37 ala1_tRNA + 12 ala2_tRNA + 11 arg1_tRNA + argW_tRNA + argX_tRNA + 4 asn1_tRNA + 16 asp1_tRNA + 6 cysT_tRNA + fmet_tRNA + 13 gln1_tRNA + 2 gln2_tRNA + 11 glu1_tRNA + 25 gly1_tRNA + 3 glyT_tRNA + 8 glyU_tRNA + 578 H+ + 10 hisR_tRNA + 16 ile1_tRNA + 2 ile2_tRNA + 15 leu1_tRNA + 7 leu2_tRNA + 9 leuU_tRNA + leuW_tRNA + 5 leuZ_tRNA + 6 lys1_tRNA + met1_tRNA + 1450 mg2 + 5 phe1_tRNA + 578 Phosphate + 4 pro1_tRNA + 2 pro2_tRNA + 5 proM_tRNA + rib_70_elo2_b3222_1_cplx + 3 ser1_tRNA + 2 ser2_tRNA + ser3_tRNA + 4 serV_tRNA + 8 thr1_tRNA + 3 thr2_tRNA + 6 thr3_tRNA + 4 thrU_tRNA + trpT_tRNA + 3 tyr1_tRNA + 6 val1_tRNA + 5 val2_tRNA + 5 val3_tRNA. tl_elo_b3222_1_rib2, no gene assigned.
- 2320 EF-G.GTP + 296 EF-Tu.GTP.ala1-tRNA + 96 EF-Tu.GTP.ala2-tRNA + 88 EF-Tu.GTP.arg1-tRNA + 8 EF-Tu.GTP.argW-tRNA + 8 EF-Tu.GTP.argX-tRNA + 32 EF-Tu.GTP.asn1-tRNA + 128 EF-Tu.GTP.asp1-tRNA + 48 EF-Tu.GTP.cysT-tRNA + 104 EF-Tu.GTP.gln1-tRNA + 16 EF-Tu.GTP.gln2-tRNA + 88 EF-Tu.GTP.glu1-tRNA + 200 EF-Tu.GTP.gly1-tRNA + 24 EF-Tu.GTP.glyT-tRNA + 64 EF-Tu.GTP.glyU-tRNA + 80 EF-Tu.GTP.hisR-tRNA + 128 EF-Tu.GTP.ile1-tRNA + 16 EF-Tu.GTP.ile2-tRNA + 120 EF-Tu.GTP.leu1-tRNA + 56 EF-Tu.GTP.leu2-tRNA + 72 EF-Tu.GTP.leuU-tRNA + 8 EF-Tu.GTP.leuW-tRNA + 48 EF-Tu.GTP.leuZ-tRNA + 48 EF-Tu.GTP.lys1-tRNA + 8 EF-Tu.GTP.met1-tRNA + 40 EF-Tu.GTP.phe1-tRNA + 32 EF-Tu.GTP.pro1-tRNA + 16 EF-Tu.GTP.pro2-tRNA + 40 EF-Tu.GTP.proM-tRNA + 24 EF-Tu.GTP.ser1-tRNA + 16 EF-Tu.GTP.ser2-tRNA + 8 EF-Tu.GTP.ser3-tRNA + 32 EF-Tu.GTP.serV-tRNA + 64 EF-Tu.GTP.thr1-tRNA + 24 EF-Tu.GTP.thr2-tRNA + 48 EF-Tu.GTP.thr3-tRNA + 32 EF-Tu.GTP.thrU-tRNA + 8 EF-Tu.GTP.trpT-tRNA + 24 EF-Tu.GTP.tyr1-tRNA + 48 EF-Tu.GTP.val1-tRNA + 40 EF-Tu.GTP.val2-tRNA + 40 EF-Tu.GTP.val3-tRNA + 11600 mg2 + rib_ini_b3222_8 -> rib_70_elo1_b3222_8_cplx. tl_elo_b3222_8_rib1, no gene assigned.
- 2312 H2O + rib_70_elo1_b3222_8_cplx -> 2312 EF-G.GDP + 2312 EF-Tu.GDP + 296 ala1_tRNA + 96 ala2_tRNA + 88 arg1_tRNA + 8 argW_tRNA + 8 argX_tRNA + 32 asn1_tRNA + 128 asp1_tRNA + 48 cysT_tRNA + 8 fmet_tRNA + 104 gln1_tRNA + 16 gln2_tRNA + 88 glu1_tRNA + 200 gly1_tRNA + 24 glyT_tRNA + 64 glyU_tRNA + 4624 H+ + 80 hisR_tRNA + 128 ile1_tRNA + 16 ile2_tRNA + 120 leu1_tRNA + 56 leu2_tRNA + 72 leuU_tRNA + 8 leuW_tRNA + 40 leuZ_tRNA + 48 lys1_tRNA + 8 met1_tRNA + 11600 mg2 + 40 phe1_tRNA + 4624 Phosphate + 32 pro1_tRNA + 16 pro2_tRNA + 40 proM_tRNA + rib_70_elo2_b3222_8_cplx + 24 ser1_tRNA + 16 ser2_tRNA + 8 ser3_tRNA + 32 serV_tRNA + 64 thr1_tRNA + 24 thr2_tRNA + 48 thr3_tRNA + 32 thrU_tRNA + 8 trpT_tRNA + 24 tyr1_tRNA + 48 val1_tRNA + 40 val2_tRNA + 40 val3_tRNA. tl_elo_b3222_8_rib2, no gene assigned.
- 2964 EF-G.GTP + 351 EF-Tu.GTP.ala1-tRNA + 117 EF-Tu.GTP.ala2-tRNA + 130 EF-Tu.GTP.arg1-tRNA + 13 EF-Tu.GTP.argX-tRNA + 52 EF-Tu.GTP.asn1-tRNA + 195 EF-Tu.GTP.asp1-tRNA + 65 EF-Tu.GTP.cysT-tRNA + 65 EF-Tu.GTP.gln1-tRNA + 52 EF-Tu.GTP.gln2-tRNA + 169 EF-Tu.GTP.glu1-tRNA + 156 EF-Tu.GTP.gly1-tRNA + 39 EF-Tu.GTP.glyT-tRNA + 13 EF-Tu.GTP.glyU-tRNA + 65 EF-Tu.GTP.hisR-tRNA + 247 EF-Tu.GTP.ile1-tRNA + 156 EF-Tu.GTP.leu1-tRNA + 13 EF-Tu.GTP.leu2-tRNA + 52 EF-Tu.GTP.leuU-tRNA + 13 EF-Tu.GTP.leuW-tRNA + 39 EF-Tu.GTP.leuZ-tRNA + 91 EF-Tu.GTP.lys1-tRNA + 52 EF-Tu.GTP.met1-tRNA + 117 EF-Tu.GTP.pro1-tRNA + 39 EF-Tu.GTP.pro2-tRNA + 13 EF-Tu.GTP.proL-tRNA + 13 EF-Tu.GTP.proM-tRNA + 13 EF-Tu.GTP.ser1-tRNA + 39 EF-Tu.GTP.ser2-tRNA + 13 EF-Tu.GTP.ser3-tRNA + 13 EF-Tu.GTP.serT-tRNA + 39 EF-Tu.GTP.serV-tRNA + 39 EF-Tu.GTP.thr1-tRNA + 13 EF-Tu.GTP.thr2-tRNA + 143 EF-Tu.GTP.thr3-tRNA + 13 EF-Tu.GTP.thrU-tRNA + 26 EF-Tu.GTP.trpT-tRNA + 52 EF-Tu.GTP.tyr1-tRNA + 143 EF-Tu.GTP.val1-tRNA + 39 EF-Tu.GTP.val2-tRNA + 52 EF-Tu.GTP.val3-tRNA + 14820 mg2 + rib_ini_b3223_13 -> rib_70_elo1_b3223_13_cplx. tl_elo_b3223_13_rib1, no gene assigned.
- 2951 H2O + rib_70_elo1_b3223_13_cplx -> 2951 EF-G.GDP + 2951 EF-Tu.GDP + 351 ala1_tRNA + 117 ala2_tRNA + 130 arg1_tRNA + 13 argX_tRNA + 52 asn1_tRNA + 195 asp1_tRNA + 65 cysT_tRNA + 13 fmet_tRNA + 65 gln1_tRNA + 52 gln2_tRNA + 169 glu1_tRNA + 156 gly1_tRNA + 39 glyT_tRNA + 13 glyU_tRNA + 5902 H+ + 65 hisR_tRNA + 247 ile1_tRNA + 156 leu1_tRNA + 13 leu2_tRNA + 52 leuU_tRNA + 39 leuZ_tRNA + 91 lys1_tRNA + 52 met1_tRNA + 14820 mg2 + 5902 Phosphate + 117 pro1_tRNA + 39 pro2_tRNA + 13 proL_tRNA + 13 proM_tRNA + rib_70_elo2_b3223_13_cplx + 13 ser1_tRNA + 39 ser2_tRNA + 13 ser3_tRNA + 13 serT_tRNA + 39 serV_tRNA + 39 thr1_tRNA + 13 thr2_tRNA + 143 thr3_tRNA + 13 thrU_tRNA + 26 trpT_tRNA + 52 tyr1_tRNA + 143 val1_tRNA + 39 val2_tRNA + 52 val3_tRNA. tl_elo_b3223_13_rib2, no gene assigned.
- 228 EF-G.GTP + 27 EF-Tu.GTP.ala1-tRNA + 9 EF-Tu.GTP.ala2-tRNA + 10 EF-Tu.GTP.arg1-tRNA + EF-Tu.GTP.argX-tRNA + 4 EF-Tu.GTP.asn1-tRNA + 15 EF-Tu.GTP.asp1-tRNA + 5 EF-Tu.GTP.cysT-tRNA + 5 EF-Tu.GTP.gln1-tRNA + 4 EF-Tu.GTP.gln2-tRNA + 13 EF-Tu.GTP.glu1-tRNA + 12 EF-Tu.GTP.gly1-tRNA + 3 EF-Tu.GTP.glyT-tRNA + EF-Tu.GTP.glyU-tRNA + 5 EF-Tu.GTP.hisR-tRNA + 19 EF-Tu.GTP.ile1-tRNA + 12 EF-Tu.GTP.leu1-tRNA + EF-Tu.GTP.leu2-tRNA + 4 EF-Tu.GTP.leuU-tRNA + EF-Tu.GTP.leuW-tRNA + 3 EF-Tu.GTP.leuZ-tRNA + 7 EF-Tu.GTP.lys1-tRNA + 4 EF-Tu.GTP.met1-tRNA + 9 EF-Tu.GTP.pro1-tRNA + 3 EF-Tu.GTP.pro2-tRNA + EF-Tu.GTP.proL-tRNA + EF-Tu.GTP.proM-tRNA + EF-Tu.GTP.ser1-tRNA + 3 EF-Tu.GTP.ser2-tRNA + EF-Tu.GTP.ser3-tRNA + EF-Tu.GTP.serT-tRNA + 3 EF-Tu.GTP.serV-tRNA + 3 EF-Tu.GTP.thr1-tRNA + EF-Tu.GTP.thr2-tRNA + 11 EF-Tu.GTP.thr3-tRNA + EF-Tu.GTP.thrU-tRNA + 2 EF-Tu.GTP.trpT-tRNA + 4 EF-Tu.GTP.tyr1-tRNA + 11 EF-Tu.GTP.val1-tRNA + 3 EF-Tu.GTP.val2-tRNA + 4 EF-Tu.GTP.val3-tRNA + 1140 mg2 + rib_ini_b3223_1 -> rib_70_elo1_b3223_1_cplx. tl_elo_b3223_1_rib1, no gene assigned.
- 227 H2O + rib_70_elo1_b3223_1_cplx -> 227 EF-G.GDP + 227 EF-Tu.GDP + 27 ala1_tRNA + 9 ala2_tRNA + 10 arg1_tRNA + argX_tRNA + 4 asn1_tRNA + 15 asp1_tRNA + 5 cysT_tRNA + fmet_tRNA + 5 gln1_tRNA + 4 gln2_tRNA + 13 glu1_tRNA + 12 gly1_tRNA + 3 glyT_tRNA + glyU_tRNA + 454 H+ + 5 hisR_tRNA + 19 ile1_tRNA + 12 leu1_tRNA + leu2_tRNA + 4 leuU_tRNA + 3 leuZ_tRNA + 7 lys1_tRNA + 4 met1_tRNA + 1140 mg2 + 454 Phosphate + 9 pro1_tRNA + 3 pro2_tRNA + proL_tRNA + proM_tRNA + rib_70_elo2_b3223_1_cplx + ser1_tRNA + 3 ser2_tRNA + ser3_tRNA + serT_tRNA + 3 serV_tRNA + 3 thr1_tRNA + thr2_tRNA + 11 thr3_tRNA + thrU_tRNA + 2 trpT_tRNA + 4 tyr1_tRNA + 11 val1_tRNA + 3 val2_tRNA + 4 val3_tRNA. tl_elo_b3223_1_rib2, no gene assigned.
- 1368 EF-G.GTP + 162 EF-Tu.GTP.ala1-tRNA + 54 EF-Tu.GTP.ala2-tRNA + 60 EF-Tu.GTP.arg1-tRNA + 6 EF-Tu.GTP.argX-tRNA + 24 EF-Tu.GTP.asn1-tRNA + 90 EF-Tu.GTP.asp1-tRNA + 30 EF-Tu.GTP.cysT-tRNA + 30 EF-Tu.GTP.gln1-tRNA + 24 EF-Tu.GTP.gln2-tRNA + 78 EF-Tu.GTP.glu1-tRNA + 72 EF-Tu.GTP.gly1-tRNA + 18 EF-Tu.GTP.glyT-tRNA + 6 EF-Tu.GTP.glyU-tRNA + 30 EF-Tu.GTP.hisR-tRNA + 114 EF-Tu.GTP.ile1-tRNA + 72 EF-Tu.GTP.leu1-tRNA + 6 EF-Tu.GTP.leu2-tRNA + 24 EF-Tu.GTP.leuU-tRNA + 6 EF-Tu.GTP.leuW-tRNA + 18 EF-Tu.GTP.leuZ-tRNA + 42 EF-Tu.GTP.lys1-tRNA + 24 EF-Tu.GTP.met1-tRNA + 54 EF-Tu.GTP.pro1-tRNA + 18 EF-Tu.GTP.pro2-tRNA + 6 EF-Tu.GTP.proL-tRNA + 6 EF-Tu.GTP.proM-tRNA + 6 EF-Tu.GTP.ser1-tRNA + 18 EF-Tu.GTP.ser2-tRNA + 6 EF-Tu.GTP.ser3-tRNA + 6 EF-Tu.GTP.serT-tRNA + 18 EF-Tu.GTP.serV-tRNA + 18 EF-Tu.GTP.thr1-tRNA + 6 EF-Tu.GTP.thr2-tRNA + 66 EF-Tu.GTP.thr3-tRNA + 6 EF-Tu.GTP.thrU-tRNA + 12 EF-Tu.GTP.trpT-tRNA + 24 EF-Tu.GTP.tyr1-tRNA + 66 EF-Tu.GTP.val1-tRNA + 18 EF-Tu.GTP.val2-tRNA + 24 EF-Tu.GTP.val3-tRNA + 6840 mg2 + rib_ini_b3223_6 -> rib_70_elo1_b3223_6_cplx. tl_elo_b3223_6_rib1, no gene assigned.
- 1362 H2O + rib_70_elo1_b3223_6_cplx -> 1362 EF-G.GDP + 1362 EF-Tu.GDP + 162 ala1_tRNA + 54 ala2_tRNA + 60 arg1_tRNA + 6 argX_tRNA + 24 asn1_tRNA + 90 asp1_tRNA + 30 cysT_tRNA + 6 fmet_tRNA + 30 gln1_tRNA + 24 gln2_tRNA + 78 glu1_tRNA + 72 gly1_tRNA + 18 glyT_tRNA + 6 glyU_tRNA + 2724 H+ + 30 hisR_tRNA + 114 ile1_tRNA + 72 leu1_tRNA + 6 leu2_tRNA + 24 leuU_tRNA + 18 leuZ_tRNA + 42 lys1_tRNA + 24 met1_tRNA + 6840 mg2 + 2724 Phosphate + 54 pro1_tRNA + 18 pro2_tRNA + 6 proL_tRNA + 6 proM_tRNA + rib_70_elo2_b3223_6_cplx + 6 ser1_tRNA + 18 ser2_tRNA + 6 ser3_tRNA + 6 serT_tRNA + 18 serV_tRNA + 18 thr1_tRNA + 6 thr2_tRNA + 66 thr3_tRNA + 6 thrU_tRNA + 12 trpT_tRNA + 24 tyr1_tRNA + 66 val1_tRNA + 18 val2_tRNA + 24 val3_tRNA. tl_elo_b3223_6_rib2, no gene assigned.
- 6930 EF-G.GTP + 602 EF-Tu.GTP.ala1-tRNA + 266 EF-Tu.GTP.ala2-tRNA + 308 EF-Tu.GTP.arg1-tRNA + 168 EF-Tu.GTP.asn1-tRNA + 196 EF-Tu.GTP.asp1-tRNA + 84 EF-Tu.GTP.cysT-tRNA + 126 EF-Tu.GTP.gln1-tRNA + 84 EF-Tu.GTP.gln2-tRNA + 126 EF-Tu.GTP.glu1-tRNA + 560 EF-Tu.GTP.gly1-tRNA + 56 EF-Tu.GTP.glyT-tRNA + 126 EF-Tu.GTP.glyU-tRNA + 84 EF-Tu.GTP.hisR-tRNA + 476 EF-Tu.GTP.ile1-tRNA + 546 EF-Tu.GTP.leu1-tRNA + 112 EF-Tu.GTP.leu2-tRNA + 182 EF-Tu.GTP.leuU-tRNA + 70 EF-Tu.GTP.leuZ-tRNA + 196 EF-Tu.GTP.lys1-tRNA + 182 EF-Tu.GTP.met1-tRNA + 462 EF-Tu.GTP.phe1-tRNA + 112 EF-Tu.GTP.pro1-tRNA + 14 EF-Tu.GTP.pro2-tRNA + 126 EF-Tu.GTP.proM-tRNA + 28 EF-Tu.GTP.ser1-tRNA + 56 EF-Tu.GTP.ser2-tRNA + 56 EF-Tu.GTP.ser3-tRNA + 28 EF-Tu.GTP.serT-tRNA + 210 EF-Tu.GTP.serV-tRNA + 140 EF-Tu.GTP.thr1-tRNA + 70 EF-Tu.GTP.thr2-tRNA + 84 EF-Tu.GTP.thr3-tRNA + 42 EF-Tu.GTP.thrU-tRNA + 210 EF-Tu.GTP.trpT-tRNA + 196 EF-Tu.GTP.tyr1-tRNA + 294 EF-Tu.GTP.val1-tRNA + 140 EF-Tu.GTP.val2-tRNA + 112 EF-Tu.GTP.val3-tRNA + 34650 mg2 + rib_ini_b3224_14 -> rib_70_elo1_b3224_14_cplx. tl_elo_b3224_14_rib1, no gene assigned.
- 6916 H2O + rib_70_elo1_b3224_14_cplx -> 6916 EF-G.GDP + 6916 EF-Tu.GDP + 602 ala1_tRNA + 266 ala2_tRNA + 308 arg1_tRNA + 168 asn1_tRNA + 196 asp1_tRNA + 84 cysT_tRNA + 14 fmet_tRNA + 126 gln1_tRNA + 84 gln2_tRNA + 126 glu1_tRNA + 560 gly1_tRNA + 56 glyT_tRNA + 126 glyU_tRNA + 13832 H+ + 84 hisR_tRNA + 476 ile1_tRNA + 546 leu1_tRNA + 112 leu2_tRNA + 182 leuU_tRNA + 70 leuZ_tRNA + 196 lys1_tRNA + 182 met1_tRNA + 34650 mg2 + 462 phe1_tRNA + 13832 Phosphate + 112 pro1_tRNA + 14 pro2_tRNA + 126 proM_tRNA + rib_70_elo2_b3224_14_cplx + 28 ser1_tRNA + 56 ser2_tRNA + 56 ser3_tRNA + 28 serT_tRNA + 196 serV_tRNA + 140 thr1_tRNA + 70 thr2_tRNA + 84 thr3_tRNA + 42 thrU_tRNA + 210 trpT_tRNA + 196 tyr1_tRNA + 294 val1_tRNA + 140 val2_tRNA + 112 val3_tRNA. tl_elo_b3224_14_rib2, no gene assigned.
- 495 EF-G.GTP + 43 EF-Tu.GTP.ala1-tRNA + 19 EF-Tu.GTP.ala2-tRNA + 22 EF-Tu.GTP.arg1-tRNA + 12 EF-Tu.GTP.asn1-tRNA + 14 EF-Tu.GTP.asp1-tRNA + 6 EF-Tu.GTP.cysT-tRNA + 9 EF-Tu.GTP.gln1-tRNA + 6 EF-Tu.GTP.gln2-tRNA + 9 EF-Tu.GTP.glu1-tRNA + 40 EF-Tu.GTP.gly1-tRNA + 4 EF-Tu.GTP.glyT-tRNA + 9 EF-Tu.GTP.glyU-tRNA + 6 EF-Tu.GTP.hisR-tRNA + 34 EF-Tu.GTP.ile1-tRNA + 39 EF-Tu.GTP.leu1-tRNA + 8 EF-Tu.GTP.leu2-tRNA + 13 EF-Tu.GTP.leuU-tRNA + 5 EF-Tu.GTP.leuZ-tRNA + 14 EF-Tu.GTP.lys1-tRNA + 13 EF-Tu.GTP.met1-tRNA + 33 EF-Tu.GTP.phe1-tRNA + 8 EF-Tu.GTP.pro1-tRNA + EF-Tu.GTP.pro2-tRNA + 9 EF-Tu.GTP.proM-tRNA + 2 EF-Tu.GTP.ser1-tRNA + 4 EF-Tu.GTP.ser2-tRNA + 4 EF-Tu.GTP.ser3-tRNA + 2 EF-Tu.GTP.serT-tRNA + 15 EF-Tu.GTP.serV-tRNA + 10 EF-Tu.GTP.thr1-tRNA + 5 EF-Tu.GTP.thr2-tRNA + 6 EF-Tu.GTP.thr3-tRNA + 3 EF-Tu.GTP.thrU-tRNA + 15 EF-Tu.GTP.trpT-tRNA + 14 EF-Tu.GTP.tyr1-tRNA + 21 EF-Tu.GTP.val1-tRNA + 10 EF-Tu.GTP.val2-tRNA + 8 EF-Tu.GTP.val3-tRNA + 2475 mg2 + rib_ini_b3224_1 -> rib_70_elo1_b3224_1_cplx. tl_elo_b3224_1_rib1, no gene assigned.
- 494 H2O + rib_70_elo1_b3224_1_cplx -> 494 EF-G.GDP + 494 EF-Tu.GDP + 43 ala1_tRNA + 19 ala2_tRNA + 22 arg1_tRNA + 12 asn1_tRNA + 14 asp1_tRNA + 6 cysT_tRNA + fmet_tRNA + 9 gln1_tRNA + 6 gln2_tRNA + 9 glu1_tRNA + 40 gly1_tRNA + 4 glyT_tRNA + 9 glyU_tRNA + 988 H+ + 6 hisR_tRNA + 34 ile1_tRNA + 39 leu1_tRNA + 8 leu2_tRNA + 13 leuU_tRNA + 5 leuZ_tRNA + 14 lys1_tRNA + 13 met1_tRNA + 2475 mg2 + 33 phe1_tRNA + 988 Phosphate + 8 pro1_tRNA + pro2_tRNA + 9 proM_tRNA + rib_70_elo2_b3224_1_cplx + 2 ser1_tRNA + 4 ser2_tRNA + 4 ser3_tRNA + 2 serT_tRNA + 14 serV_tRNA + 10 thr1_tRNA + 5 thr2_tRNA + 6 thr3_tRNA + 3 thrU_tRNA + 15 trpT_tRNA + 14 tyr1_tRNA + 21 val1_tRNA + 10 val2_tRNA + 8 val3_tRNA. tl_elo_b3224_1_rib2, no gene assigned.
- 14355 EF-G.GTP + 1247 EF-Tu.GTP.ala1-tRNA + 551 EF-Tu.GTP.ala2-tRNA + 638 EF-Tu.GTP.arg1-tRNA + 348 EF-Tu.GTP.asn1-tRNA + 406 EF-Tu.GTP.asp1-tRNA + 174 EF-Tu.GTP.cysT-tRNA + 261 EF-Tu.GTP.gln1-tRNA + 174 EF-Tu.GTP.gln2-tRNA + 261 EF-Tu.GTP.glu1-tRNA + 1160 EF-Tu.GTP.gly1-tRNA + 116 EF-Tu.GTP.glyT-tRNA + 261 EF-Tu.GTP.glyU-tRNA + 174 EF-Tu.GTP.hisR-tRNA + 986 EF-Tu.GTP.ile1-tRNA + 1131 EF-Tu.GTP.leu1-tRNA + 232 EF-Tu.GTP.leu2-tRNA + 377 EF-Tu.GTP.leuU-tRNA + 145 EF-Tu.GTP.leuZ-tRNA + 406 EF-Tu.GTP.lys1-tRNA + 377 EF-Tu.GTP.met1-tRNA + 957 EF-Tu.GTP.phe1-tRNA + 232 EF-Tu.GTP.pro1-tRNA + 29 EF-Tu.GTP.pro2-tRNA + 261 EF-Tu.GTP.proM-tRNA + 58 EF-Tu.GTP.ser1-tRNA + 116 EF-Tu.GTP.ser2-tRNA + 116 EF-Tu.GTP.ser3-tRNA + 58 EF-Tu.GTP.serT-tRNA + 435 EF-Tu.GTP.serV-tRNA + 290 EF-Tu.GTP.thr1-tRNA + 145 EF-Tu.GTP.thr2-tRNA + 174 EF-Tu.GTP.thr3-tRNA + 87 EF-Tu.GTP.thrU-tRNA + 435 EF-Tu.GTP.trpT-tRNA + 406 EF-Tu.GTP.tyr1-tRNA + 609 EF-Tu.GTP.val1-tRNA + 290 EF-Tu.GTP.val2-tRNA + 232 EF-Tu.GTP.val3-tRNA + 71775 mg2 + rib_ini_b3224_29 -> rib_70_elo1_b3224_29_cplx. tl_elo_b3224_29_rib1, no gene assigned.
- 14326 H2O + rib_70_elo1_b3224_29_cplx -> 14326 EF-G.GDP + 14326 EF-Tu.GDP + 1247 ala1_tRNA + 551 ala2_tRNA + 638 arg1_tRNA + 348 asn1_tRNA + 406 asp1_tRNA + 174 cysT_tRNA + 29 fmet_tRNA + 261 gln1_tRNA + 174 gln2_tRNA + 261 glu1_tRNA + 1160 gly1_tRNA + 116 glyT_tRNA + 261 glyU_tRNA + 28652 H+ + 174 hisR_tRNA + 986 ile1_tRNA + 1131 leu1_tRNA + 232 leu2_tRNA + 377 leuU_tRNA + 145 leuZ_tRNA + 406 lys1_tRNA + 377 met1_tRNA + 71775 mg2 + 957 phe1_tRNA + 28652 Phosphate + 232 pro1_tRNA + 29 pro2_tRNA + 261 proM_tRNA + rib_70_elo2_b3224_29_cplx + 58 ser1_tRNA + 116 ser2_tRNA + 116 ser3_tRNA + 58 serT_tRNA + 406 serV_tRNA + 290 thr1_tRNA + 145 thr2_tRNA + 174 thr3_tRNA + 87 thrU_tRNA + 435 trpT_tRNA + 406 tyr1_tRNA + 609 val1_tRNA + 290 val2_tRNA + 232 val3_tRNA. tl_elo_b3224_29_rib2, no gene assigned.
- 5032 EF-G.GTP + 289 EF-Tu.GTP.ala1-tRNA + 153 EF-Tu.GTP.ala2-tRNA + 187 EF-Tu.GTP.arg1-tRNA + 17 EF-Tu.GTP.argX-tRNA + 119 EF-Tu.GTP.asn1-tRNA + 272 EF-Tu.GTP.asp1-tRNA + 68 EF-Tu.GTP.cysT-tRNA + 221 EF-Tu.GTP.gln1-tRNA + 136 EF-Tu.GTP.gln2-tRNA + 289 EF-Tu.GTP.glu1-tRNA + 391 EF-Tu.GTP.gly1-tRNA + 17 EF-Tu.GTP.glyT-tRNA + 51 EF-Tu.GTP.glyU-tRNA + 85 EF-Tu.GTP.hisR-tRNA + 289 EF-Tu.GTP.ile1-tRNA + 323 EF-Tu.GTP.leu1-tRNA + 51 EF-Tu.GTP.leu2-tRNA + 153 EF-Tu.GTP.leuU-tRNA + 51 EF-Tu.GTP.leuZ-tRNA + 272 EF-Tu.GTP.lys1-tRNA + 102 EF-Tu.GTP.met1-tRNA + 170 EF-Tu.GTP.phe1-tRNA + 85 EF-Tu.GTP.pro1-tRNA + 68 EF-Tu.GTP.pro2-tRNA + 34 EF-Tu.GTP.proM-tRNA + 34 EF-Tu.GTP.ser1-tRNA + 51 EF-Tu.GTP.ser2-tRNA + 51 EF-Tu.GTP.ser3-tRNA + 119 EF-Tu.GTP.serV-tRNA + 102 EF-Tu.GTP.thr1-tRNA + 51 EF-Tu.GTP.thr2-tRNA + 51 EF-Tu.GTP.thr3-tRNA + 34 EF-Tu.GTP.thrU-tRNA + 17 EF-Tu.GTP.trpT-tRNA + 221 EF-Tu.GTP.tyr1-tRNA + 204 EF-Tu.GTP.val1-tRNA + 136 EF-Tu.GTP.val2-tRNA + 68 EF-Tu.GTP.val3-tRNA + 25160 mg2 + rib_ini_b3225_17 -> rib_70_elo1_b3225_17_cplx. tl_elo_b3225_17_rib1, no gene assigned.
- 5015 H2O + rib_70_elo1_b3225_17_cplx -> 5015 EF-G.GDP + 5015 EF-Tu.GDP + 289 ala1_tRNA + 153 ala2_tRNA + 187 arg1_tRNA + 17 argX_tRNA + 119 asn1_tRNA + 272 asp1_tRNA + 68 cysT_tRNA + 17 fmet_tRNA + 221 gln1_tRNA + 136 gln2_tRNA + 289 glu1_tRNA + 391 gly1_tRNA + 17 glyT_tRNA + 34 glyU_tRNA + 10030 H+ + 85 hisR_tRNA + 289 ile1_tRNA + 323 leu1_tRNA + 51 leu2_tRNA + 153 leuU_tRNA + 51 leuZ_tRNA + 272 lys1_tRNA + 102 met1_tRNA + 25160 mg2 + 170 phe1_tRNA + 10030 Phosphate + 85 pro1_tRNA + 68 pro2_tRNA + 34 proM_tRNA + rib_70_elo2_b3225_17_cplx + 34 ser1_tRNA + 51 ser2_tRNA + 51 ser3_tRNA + 119 serV_tRNA + 102 thr1_tRNA + 51 thr2_tRNA + 51 thr3_tRNA + 34 thrU_tRNA + 17 trpT_tRNA + 221 tyr1_tRNA + 204 val1_tRNA + 136 val2_tRNA + 68 val3_tRNA. tl_elo_b3225_17_rib2, no gene assigned.
- 296 EF-G.GTP + 17 EF-Tu.GTP.ala1-tRNA + 9 EF-Tu.GTP.ala2-tRNA + 11 EF-Tu.GTP.arg1-tRNA + EF-Tu.GTP.argX-tRNA + 7 EF-Tu.GTP.asn1-tRNA + 16 EF-Tu.GTP.asp1-tRNA + 4 EF-Tu.GTP.cysT-tRNA + 13 EF-Tu.GTP.gln1-tRNA + 8 EF-Tu.GTP.gln2-tRNA + 17 EF-Tu.GTP.glu1-tRNA + 23 EF-Tu.GTP.gly1-tRNA + EF-Tu.GTP.glyT-tRNA + 3 EF-Tu.GTP.glyU-tRNA + 5 EF-Tu.GTP.hisR-tRNA + 17 EF-Tu.GTP.ile1-tRNA + 19 EF-Tu.GTP.leu1-tRNA + 3 EF-Tu.GTP.leu2-tRNA + 9 EF-Tu.GTP.leuU-tRNA + 3 EF-Tu.GTP.leuZ-tRNA + 16 EF-Tu.GTP.lys1-tRNA + 6 EF-Tu.GTP.met1-tRNA + 10 EF-Tu.GTP.phe1-tRNA + 5 EF-Tu.GTP.pro1-tRNA + 4 EF-Tu.GTP.pro2-tRNA + 2 EF-Tu.GTP.proM-tRNA + 2 EF-Tu.GTP.ser1-tRNA + 3 EF-Tu.GTP.ser2-tRNA + 3 EF-Tu.GTP.ser3-tRNA + 7 EF-Tu.GTP.serV-tRNA + 6 EF-Tu.GTP.thr1-tRNA + 3 EF-Tu.GTP.thr2-tRNA + 3 EF-Tu.GTP.thr3-tRNA + 2 EF-Tu.GTP.thrU-tRNA + EF-Tu.GTP.trpT-tRNA + 13 EF-Tu.GTP.tyr1-tRNA + 12 EF-Tu.GTP.val1-tRNA + 8 EF-Tu.GTP.val2-tRNA + 4 EF-Tu.GTP.val3-tRNA + 1480 mg2 + rib_ini_b3225_1 -> rib_70_elo1_b3225_1_cplx. tl_elo_b3225_1_rib1, no gene assigned.
- 295 H2O + rib_70_elo1_b3225_1_cplx -> 295 EF-G.GDP + 295 EF-Tu.GDP + 17 ala1_tRNA + 9 ala2_tRNA + 11 arg1_tRNA + argX_tRNA + 7 asn1_tRNA + 16 asp1_tRNA + 4 cysT_tRNA + fmet_tRNA + 13 gln1_tRNA + 8 gln2_tRNA + 17 glu1_tRNA + 23 gly1_tRNA + glyT_tRNA + 2 glyU_tRNA + 590 H+ + 5 hisR_tRNA + 17 ile1_tRNA + 19 leu1_tRNA + 3 leu2_tRNA + 9 leuU_tRNA + 3 leuZ_tRNA + 16 lys1_tRNA + 6 met1_tRNA + 1480 mg2 + 10 phe1_tRNA + 590 Phosphate + 5 pro1_tRNA + 4 pro2_tRNA + 2 proM_tRNA + rib_70_elo2_b3225_1_cplx + 2 ser1_tRNA + 3 ser2_tRNA + 3 ser3_tRNA + 7 serV_tRNA + 6 thr1_tRNA + 3 thr2_tRNA + 3 thr3_tRNA + 2 thrU_tRNA + trpT_tRNA + 13 tyr1_tRNA + 12 val1_tRNA + 8 val2_tRNA + 4 val3_tRNA. tl_elo_b3225_1_rib2, no gene assigned.
- 2368 EF-G.GTP + 136 EF-Tu.GTP.ala1-tRNA + 72 EF-Tu.GTP.ala2-tRNA + 88 EF-Tu.GTP.arg1-tRNA + 8 EF-Tu.GTP.argX-tRNA + 56 EF-Tu.GTP.asn1-tRNA + 128 EF-Tu.GTP.asp1-tRNA + 32 EF-Tu.GTP.cysT-tRNA + 104 EF-Tu.GTP.gln1-tRNA + 64 EF-Tu.GTP.gln2-tRNA + 136 EF-Tu.GTP.glu1-tRNA + 184 EF-Tu.GTP.gly1-tRNA + 8 EF-Tu.GTP.glyT-tRNA + 24 EF-Tu.GTP.glyU-tRNA + 40 EF-Tu.GTP.hisR-tRNA + 136 EF-Tu.GTP.ile1-tRNA + 152 EF-Tu.GTP.leu1-tRNA + 24 EF-Tu.GTP.leu2-tRNA + 72 EF-Tu.GTP.leuU-tRNA + 24 EF-Tu.GTP.leuZ-tRNA + 128 EF-Tu.GTP.lys1-tRNA + 48 EF-Tu.GTP.met1-tRNA + 80 EF-Tu.GTP.phe1-tRNA + 40 EF-Tu.GTP.pro1-tRNA + 32 EF-Tu.GTP.pro2-tRNA + 16 EF-Tu.GTP.proM-tRNA + 16 EF-Tu.GTP.ser1-tRNA + 24 EF-Tu.GTP.ser2-tRNA + 24 EF-Tu.GTP.ser3-tRNA + 56 EF-Tu.GTP.serV-tRNA + 48 EF-Tu.GTP.thr1-tRNA + 24 EF-Tu.GTP.thr2-tRNA + 24 EF-Tu.GTP.thr3-tRNA + 16 EF-Tu.GTP.thrU-tRNA + 8 EF-Tu.GTP.trpT-tRNA + 104 EF-Tu.GTP.tyr1-tRNA + 96 EF-Tu.GTP.val1-tRNA + 64 EF-Tu.GTP.val2-tRNA + 32 EF-Tu.GTP.val3-tRNA + 11840 mg2 + rib_ini_b3225_8 -> rib_70_elo1_b3225_8_cplx. tl_elo_b3225_8_rib1, no gene assigned.
- 2360 H2O + rib_70_elo1_b3225_8_cplx -> 2360 EF-G.GDP + 2360 EF-Tu.GDP + 136 ala1_tRNA + 72 ala2_tRNA + 88 arg1_tRNA + 8 argX_tRNA + 56 asn1_tRNA + 128 asp1_tRNA + 32 cysT_tRNA + 8 fmet_tRNA + 104 gln1_tRNA + 64 gln2_tRNA + 136 glu1_tRNA + 184 gly1_tRNA + 8 glyT_tRNA + 16 glyU_tRNA + 4720 H+ + 40 hisR_tRNA + 136 ile1_tRNA + 152 leu1_tRNA + 24 leu2_tRNA + 72 leuU_tRNA + 24 leuZ_tRNA + 128 lys1_tRNA + 48 met1_tRNA + 11840 mg2 + 80 phe1_tRNA + 4720 Phosphate + 40 pro1_tRNA + 32 pro2_tRNA + 16 proM_tRNA + rib_70_elo2_b3225_8_cplx + 16 ser1_tRNA + 24 ser2_tRNA + 24 ser3_tRNA + 56 serV_tRNA + 48 thr1_tRNA + 24 thr2_tRNA + 24 thr3_tRNA + 16 thrU_tRNA + 8 trpT_tRNA + 104 tyr1_tRNA + 96 val1_tRNA + 64 val2_tRNA + 32 val3_tRNA. tl_elo_b3225_8_rib2, no gene assigned.
- 129 EF-G.GTP + 9 EF-Tu.GTP.ala1-tRNA + EF-Tu.GTP.ala2-tRNA + 19 EF-Tu.GTP.arg1-tRNA + 3 EF-Tu.GTP.asn1-tRNA + 4 EF-Tu.GTP.asp1-tRNA + 5 EF-Tu.GTP.gln1-tRNA + 2 EF-Tu.GTP.gln2-tRNA + 9 EF-Tu.GTP.glu1-tRNA + 13 EF-Tu.GTP.gly1-tRNA + EF-Tu.GTP.hisR-tRNA + 7 EF-Tu.GTP.ile1-tRNA + 9 EF-Tu.GTP.leu1-tRNA + 10 EF-Tu.GTP.lys1-tRNA + 3 EF-Tu.GTP.met1-tRNA + 4 EF-Tu.GTP.phe1-tRNA + 3 EF-Tu.GTP.pro1-tRNA + 3 EF-Tu.GTP.ser1-tRNA + 3 EF-Tu.GTP.ser2-tRNA + EF-Tu.GTP.serV-tRNA + 2 EF-Tu.GTP.thr1-tRNA + 3 EF-Tu.GTP.thr2-tRNA + 5 EF-Tu.GTP.tyr1-tRNA + 2 EF-Tu.GTP.val1-tRNA + 2 EF-Tu.GTP.val2-tRNA + 6 EF-Tu.GTP.val3-tRNA + 645 mg2 + rib_ini_b3230_1 -> rib_70_elo1_b3230_1_cplx. tl_elo_b3230_1_rib1, no gene assigned.
- 128 H2O + rib_70_elo1_b3230_1_cplx -> 128 EF-G.GDP + 128 EF-Tu.GDP + 9 ala1_tRNA + ala2_tRNA + 18 arg1_tRNA + 3 asn1_tRNA + 4 asp1_tRNA + fmet_tRNA + 5 gln1_tRNA + 2 gln2_tRNA + 9 glu1_tRNA + 13 gly1_tRNA + 256 H+ + hisR_tRNA + 7 ile1_tRNA + 9 leu1_tRNA + 10 lys1_tRNA + 3 met1_tRNA + 645 mg2 + 4 phe1_tRNA + 256 Phosphate + 3 pro1_tRNA + rib_70_elo2_b3230_1_cplx + 3 ser1_tRNA + 3 ser2_tRNA + serV_tRNA + 2 thr1_tRNA + 3 thr2_tRNA + 5 tyr1_tRNA + 2 val1_tRNA + 2 val2_tRNA + 6 val3_tRNA. tl_elo_b3230_1_rib2, no gene assigned.
- 387 EF-G.GTP + 27 EF-Tu.GTP.ala1-tRNA + 3 EF-Tu.GTP.ala2-tRNA + 57 EF-Tu.GTP.arg1-tRNA + 9 EF-Tu.GTP.asn1-tRNA + 12 EF-Tu.GTP.asp1-tRNA + 15 EF-Tu.GTP.gln1-tRNA + 6 EF-Tu.GTP.gln2-tRNA + 27 EF-Tu.GTP.glu1-tRNA + 39 EF-Tu.GTP.gly1-tRNA + 3 EF-Tu.GTP.hisR-tRNA + 21 EF-Tu.GTP.ile1-tRNA + 27 EF-Tu.GTP.leu1-tRNA + 30 EF-Tu.GTP.lys1-tRNA + 9 EF-Tu.GTP.met1-tRNA + 12 EF-Tu.GTP.phe1-tRNA + 9 EF-Tu.GTP.pro1-tRNA + 9 EF-Tu.GTP.ser1-tRNA + 9 EF-Tu.GTP.ser2-tRNA + 3 EF-Tu.GTP.serV-tRNA + 6 EF-Tu.GTP.thr1-tRNA + 9 EF-Tu.GTP.thr2-tRNA + 15 EF-Tu.GTP.tyr1-tRNA + 6 EF-Tu.GTP.val1-tRNA + 6 EF-Tu.GTP.val2-tRNA + 18 EF-Tu.GTP.val3-tRNA + 1935 mg2 + rib_ini_b3230_3 -> rib_70_elo1_b3230_3_cplx. tl_elo_b3230_3_rib1, no gene assigned.
- 384 H2O + rib_70_elo1_b3230_3_cplx -> 384 EF-G.GDP + 384 EF-Tu.GDP + 27 ala1_tRNA + 3 ala2_tRNA + 54 arg1_tRNA + 9 asn1_tRNA + 12 asp1_tRNA + 3 fmet_tRNA + 15 gln1_tRNA + 6 gln2_tRNA + 27 glu1_tRNA + 39 gly1_tRNA + 768 H+ + 3 hisR_tRNA + 21 ile1_tRNA + 27 leu1_tRNA + 30 lys1_tRNA + 9 met1_tRNA + 1935 mg2 + 12 phe1_tRNA + 768 Phosphate + 9 pro1_tRNA + rib_70_elo2_b3230_3_cplx + 9 ser1_tRNA + 9 ser2_tRNA + 3 serV_tRNA + 6 thr1_tRNA + 9 thr2_tRNA + 15 tyr1_tRNA + 6 val1_tRNA + 6 val2_tRNA + 18 val3_tRNA. tl_elo_b3230_3_rib2, no gene assigned.
- 903 EF-G.GTP + 63 EF-Tu.GTP.ala1-tRNA + 7 EF-Tu.GTP.ala2-tRNA + 133 EF-Tu.GTP.arg1-tRNA + 21 EF-Tu.GTP.asn1-tRNA + 28 EF-Tu.GTP.asp1-tRNA + 35 EF-Tu.GTP.gln1-tRNA + 14 EF-Tu.GTP.gln2-tRNA + 63 EF-Tu.GTP.glu1-tRNA + 91 EF-Tu.GTP.gly1-tRNA + 7 EF-Tu.GTP.hisR-tRNA + 49 EF-Tu.GTP.ile1-tRNA + 63 EF-Tu.GTP.leu1-tRNA + 70 EF-Tu.GTP.lys1-tRNA + 21 EF-Tu.GTP.met1-tRNA + 28 EF-Tu.GTP.phe1-tRNA + 21 EF-Tu.GTP.pro1-tRNA + 21 EF-Tu.GTP.ser1-tRNA + 21 EF-Tu.GTP.ser2-tRNA + 7 EF-Tu.GTP.serV-tRNA + 14 EF-Tu.GTP.thr1-tRNA + 21 EF-Tu.GTP.thr2-tRNA + 35 EF-Tu.GTP.tyr1-tRNA + 14 EF-Tu.GTP.val1-tRNA + 14 EF-Tu.GTP.val2-tRNA + 42 EF-Tu.GTP.val3-tRNA + 4515 mg2 + rib_ini_b3230_7 -> rib_70_elo1_b3230_7_cplx. tl_elo_b3230_7_rib1, no gene assigned.
- 896 H2O + rib_70_elo1_b3230_7_cplx -> 896 EF-G.GDP + 896 EF-Tu.GDP + 63 ala1_tRNA + 7 ala2_tRNA + 126 arg1_tRNA + 21 asn1_tRNA + 28 asp1_tRNA + 7 fmet_tRNA + 35 gln1_tRNA + 14 gln2_tRNA + 63 glu1_tRNA + 91 gly1_tRNA + 1792 H+ + 7 hisR_tRNA + 49 ile1_tRNA + 63 leu1_tRNA + 70 lys1_tRNA + 21 met1_tRNA + 4515 mg2 + 28 phe1_tRNA + 1792 Phosphate + 21 pro1_tRNA + rib_70_elo2_b3230_7_cplx + 21 ser1_tRNA + 21 ser2_tRNA + 7 serV_tRNA + 14 thr1_tRNA + 21 thr2_tRNA + 35 tyr1_tRNA + 14 val1_tRNA + 14 val2_tRNA + 42 val3_tRNA. tl_elo_b3230_7_rib2, no gene assigned.
- 141 EF-G.GTP + 14 EF-Tu.GTP.ala1-tRNA + 11 EF-Tu.GTP.arg1-tRNA + 4 EF-Tu.GTP.asn1-tRNA + 7 EF-Tu.GTP.asp1-tRNA + EF-Tu.GTP.gln1-tRNA + 3 EF-Tu.GTP.gln2-tRNA + 8 EF-Tu.GTP.glu1-tRNA + 12 EF-Tu.GTP.gly1-tRNA + 7 EF-Tu.GTP.hisR-tRNA + 8 EF-Tu.GTP.ile1-tRNA + 7 EF-Tu.GTP.leu1-tRNA + EF-Tu.GTP.leu2-tRNA + EF-Tu.GTP.leuU-tRNA + 14 EF-Tu.GTP.lys1-tRNA + 3 EF-Tu.GTP.met1-tRNA + 3 EF-Tu.GTP.phe1-tRNA + 3 EF-Tu.GTP.pro1-tRNA + EF-Tu.GTP.pro2-tRNA + 2 EF-Tu.GTP.proM-tRNA + 6 EF-Tu.GTP.thr1-tRNA + 5 EF-Tu.GTP.thr2-tRNA + EF-Tu.GTP.thrU-tRNA + EF-Tu.GTP.trpT-tRNA + 6 EF-Tu.GTP.tyr1-tRNA + 5 EF-Tu.GTP.val1-tRNA + 7 EF-Tu.GTP.val3-tRNA + 705 mg2 + rib_ini_b3231_1 -> rib_70_elo1_b3231_1_cplx. tl_elo_b3231_1_rib1, no gene assigned.
- 140 H2O + rib_70_elo1_b3231_1_cplx -> 140 EF-G.GDP + 140 EF-Tu.GDP + 14 ala1_tRNA + 11 arg1_tRNA + 4 asn1_tRNA + 7 asp1_tRNA + fmet_tRNA + gln1_tRNA + 3 gln2_tRNA + 8 glu1_tRNA + 12 gly1_tRNA + 280 H+ + 7 hisR_tRNA + 7 ile1_tRNA + 7 leu1_tRNA + leu2_tRNA + leuU_tRNA + 14 lys1_tRNA + 3 met1_tRNA + 705 mg2 + 3 phe1_tRNA + 280 Phosphate + 3 pro1_tRNA + pro2_tRNA + 2 proM_tRNA + rib_70_elo2_b3231_1_cplx + 6 thr1_tRNA + 5 thr2_tRNA + thrU_tRNA + trpT_tRNA + 6 tyr1_tRNA + 5 val1_tRNA + 7 val3_tRNA. tl_elo_b3231_1_rib2, no gene assigned.
- 564 EF-G.GTP + 56 EF-Tu.GTP.ala1-tRNA + 44 EF-Tu.GTP.arg1-tRNA + 16 EF-Tu.GTP.asn1-tRNA + 28 EF-Tu.GTP.asp1-tRNA + 4 EF-Tu.GTP.gln1-tRNA + 12 EF-Tu.GTP.gln2-tRNA + 32 EF-Tu.GTP.glu1-tRNA + 48 EF-Tu.GTP.gly1-tRNA + 28 EF-Tu.GTP.hisR-tRNA + 32 EF-Tu.GTP.ile1-tRNA + 28 EF-Tu.GTP.leu1-tRNA + 4 EF-Tu.GTP.leu2-tRNA + 4 EF-Tu.GTP.leuU-tRNA + 56 EF-Tu.GTP.lys1-tRNA + 12 EF-Tu.GTP.met1-tRNA + 12 EF-Tu.GTP.phe1-tRNA + 12 EF-Tu.GTP.pro1-tRNA + 4 EF-Tu.GTP.pro2-tRNA + 8 EF-Tu.GTP.proM-tRNA + 24 EF-Tu.GTP.thr1-tRNA + 20 EF-Tu.GTP.thr2-tRNA + 4 EF-Tu.GTP.thrU-tRNA + 4 EF-Tu.GTP.trpT-tRNA + 24 EF-Tu.GTP.tyr1-tRNA + 20 EF-Tu.GTP.val1-tRNA + 28 EF-Tu.GTP.val3-tRNA + 2820 mg2 + rib_ini_b3231_4 -> rib_70_elo1_b3231_4_cplx. tl_elo_b3231_4_rib1, no gene assigned.
- 560 H2O + rib_70_elo1_b3231_4_cplx -> 560 EF-G.GDP + 560 EF-Tu.GDP + 56 ala1_tRNA + 44 arg1_tRNA + 16 asn1_tRNA + 28 asp1_tRNA + 4 fmet_tRNA + 4 gln1_tRNA + 12 gln2_tRNA + 32 glu1_tRNA + 48 gly1_tRNA + 1120 H+ + 28 hisR_tRNA + 28 ile1_tRNA + 28 leu1_tRNA + 4 leu2_tRNA + 4 leuU_tRNA + 56 lys1_tRNA + 12 met1_tRNA + 2820 mg2 + 12 phe1_tRNA + 1120 Phosphate + 12 pro1_tRNA + 4 pro2_tRNA + 8 proM_tRNA + rib_70_elo2_b3231_4_cplx + 24 thr1_tRNA + 20 thr2_tRNA + 4 thrU_tRNA + 4 trpT_tRNA + 24 tyr1_tRNA + 20 val1_tRNA + 28 val3_tRNA. tl_elo_b3231_4_rib2, no gene assigned.
- 1128 EF-G.GTP + 112 EF-Tu.GTP.ala1-tRNA + 88 EF-Tu.GTP.arg1-tRNA + 32 EF-Tu.GTP.asn1-tRNA + 56 EF-Tu.GTP.asp1-tRNA + 8 EF-Tu.GTP.gln1-tRNA + 24 EF-Tu.GTP.gln2-tRNA + 64 EF-Tu.GTP.glu1-tRNA + 96 EF-Tu.GTP.gly1-tRNA + 56 EF-Tu.GTP.hisR-tRNA + 64 EF-Tu.GTP.ile1-tRNA + 56 EF-Tu.GTP.leu1-tRNA + 8 EF-Tu.GTP.leu2-tRNA + 8 EF-Tu.GTP.leuU-tRNA + 112 EF-Tu.GTP.lys1-tRNA + 24 EF-Tu.GTP.met1-tRNA + 24 EF-Tu.GTP.phe1-tRNA + 24 EF-Tu.GTP.pro1-tRNA + 8 EF-Tu.GTP.pro2-tRNA + 16 EF-Tu.GTP.proM-tRNA + 48 EF-Tu.GTP.thr1-tRNA + 40 EF-Tu.GTP.thr2-tRNA + 8 EF-Tu.GTP.thrU-tRNA + 8 EF-Tu.GTP.trpT-tRNA + 48 EF-Tu.GTP.tyr1-tRNA + 40 EF-Tu.GTP.val1-tRNA + 56 EF-Tu.GTP.val3-tRNA + 5640 mg2 + rib_ini_b3231_8 -> rib_70_elo1_b3231_8_cplx. tl_elo_b3231_8_rib1, no gene assigned.
- 1120 H2O + rib_70_elo1_b3231_8_cplx -> 1120 EF-G.GDP + 1120 EF-Tu.GDP + 112 ala1_tRNA + 88 arg1_tRNA + 32 asn1_tRNA + 56 asp1_tRNA + 8 fmet_tRNA + 8 gln1_tRNA + 24 gln2_tRNA + 64 glu1_tRNA + 96 gly1_tRNA + 2240 H+ + 56 hisR_tRNA + 56 ile1_tRNA + 56 leu1_tRNA + 8 leu2_tRNA + 8 leuU_tRNA + 112 lys1_tRNA + 24 met1_tRNA + 5640 mg2 + 24 phe1_tRNA + 2240 Phosphate + 24 pro1_tRNA + 8 pro2_tRNA + 16 proM_tRNA + rib_70_elo2_b3231_8_cplx + 48 thr1_tRNA + 40 thr2_tRNA + 8 thrU_tRNA + 8 trpT_tRNA + 48 tyr1_tRNA + 40 val1_tRNA + 56 val3_tRNA. tl_elo_b3231_8_rib2, no gene assigned.
- 5598 EF-G.GTP + 522 EF-Tu.GTP.ala1-tRNA + 108 EF-Tu.GTP.ala2-tRNA + 144 EF-Tu.GTP.arg1-tRNA + 198 EF-Tu.GTP.asn1-tRNA + 216 EF-Tu.GTP.asp1-tRNA + 54 EF-Tu.GTP.cysT-tRNA + 180 EF-Tu.GTP.gln1-tRNA + 72 EF-Tu.GTP.gln2-tRNA + 360 EF-Tu.GTP.glu1-tRNA + 630 EF-Tu.GTP.gly1-tRNA + 18 EF-Tu.GTP.glyU-tRNA + 36 EF-Tu.GTP.hisR-tRNA + 306 EF-Tu.GTP.ile1-tRNA + 486 EF-Tu.GTP.leu1-tRNA + 72 EF-Tu.GTP.leuU-tRNA + 18 EF-Tu.GTP.leuW-tRNA + 18 EF-Tu.GTP.leuZ-tRNA + 378 EF-Tu.GTP.lys1-tRNA + 54 EF-Tu.GTP.met1-tRNA + 180 EF-Tu.GTP.phe1-tRNA + 126 EF-Tu.GTP.pro1-tRNA + 54 EF-Tu.GTP.pro2-tRNA + 18 EF-Tu.GTP.proL-tRNA + 36 EF-Tu.GTP.proM-tRNA + 36 EF-Tu.GTP.ser1-tRNA + 162 EF-Tu.GTP.ser2-tRNA + 54 EF-Tu.GTP.serT-tRNA + 54 EF-Tu.GTP.serV-tRNA + 180 EF-Tu.GTP.thr1-tRNA + 90 EF-Tu.GTP.thr2-tRNA + 36 EF-Tu.GTP.thr3-tRNA + 18 EF-Tu.GTP.thrU-tRNA + 72 EF-Tu.GTP.tyr1-tRNA + 198 EF-Tu.GTP.val1-tRNA + 90 EF-Tu.GTP.val2-tRNA + 324 EF-Tu.GTP.val3-tRNA + 27990 mg2 + rib_ini_b3236_18 -> rib_70_elo1_b3236_18_cplx. tl_elo_b3236_18_rib1, no gene assigned.
- 5580 H2O + rib_70_elo1_b3236_18_cplx -> 5580 EF-G.GDP + 5580 EF-Tu.GDP + 522 ala1_tRNA + 108 ala2_tRNA + 144 arg1_tRNA + 198 asn1_tRNA + 216 asp1_tRNA + 54 cysT_tRNA + 18 fmet_tRNA + 180 gln1_tRNA + 72 gln2_tRNA + 360 glu1_tRNA + 630 gly1_tRNA + 18 glyU_tRNA + 11160 H+ + 36 hisR_tRNA + 306 ile1_tRNA + 486 leu1_tRNA + 72 leuU_tRNA + 18 leuW_tRNA + 18 leuZ_tRNA + 360 lys1_tRNA + 54 met1_tRNA + 27990 mg2 + 180 phe1_tRNA + 11160 Phosphate + 126 pro1_tRNA + 54 pro2_tRNA + 18 proL_tRNA + 36 proM_tRNA + rib_70_elo2_b3236_18_cplx + 36 ser1_tRNA + 162 ser2_tRNA + 54 serT_tRNA + 54 serV_tRNA + 180 thr1_tRNA + 90 thr2_tRNA + 36 thr3_tRNA + 18 thrU_tRNA + 72 tyr1_tRNA + 198 val1_tRNA + 90 val2_tRNA + 324 val3_tRNA. tl_elo_b3236_18_rib2, no gene assigned.
- 311 EF-G.GTP + 29 EF-Tu.GTP.ala1-tRNA + 6 EF-Tu.GTP.ala2-tRNA + 8 EF-Tu.GTP.arg1-tRNA + 11 EF-Tu.GTP.asn1-tRNA + 12 EF-Tu.GTP.asp1-tRNA + 3 EF-Tu.GTP.cysT-tRNA + 10 EF-Tu.GTP.gln1-tRNA + 4 EF-Tu.GTP.gln2-tRNA + 20 EF-Tu.GTP.glu1-tRNA + 35 EF-Tu.GTP.gly1-tRNA + EF-Tu.GTP.glyU-tRNA + 2 EF-Tu.GTP.hisR-tRNA + 17 EF-Tu.GTP.ile1-tRNA + 27 EF-Tu.GTP.leu1-tRNA + 4 EF-Tu.GTP.leuU-tRNA + EF-Tu.GTP.leuW-tRNA + EF-Tu.GTP.leuZ-tRNA + 21 EF-Tu.GTP.lys1-tRNA + 3 EF-Tu.GTP.met1-tRNA + 10 EF-Tu.GTP.phe1-tRNA + 7 EF-Tu.GTP.pro1-tRNA + 3 EF-Tu.GTP.pro2-tRNA + EF-Tu.GTP.proL-tRNA + 2 EF-Tu.GTP.proM-tRNA + 2 EF-Tu.GTP.ser1-tRNA + 9 EF-Tu.GTP.ser2-tRNA + 3 EF-Tu.GTP.serT-tRNA + 3 EF-Tu.GTP.serV-tRNA + 10 EF-Tu.GTP.thr1-tRNA + 5 EF-Tu.GTP.thr2-tRNA + 2 EF-Tu.GTP.thr3-tRNA + EF-Tu.GTP.thrU-tRNA + 4 EF-Tu.GTP.tyr1-tRNA + 11 EF-Tu.GTP.val1-tRNA + 5 EF-Tu.GTP.val2-tRNA + 18 EF-Tu.GTP.val3-tRNA + 1555 mg2 + rib_ini_b3236_1 -> rib_70_elo1_b3236_1_cplx. tl_elo_b3236_1_rib1, no gene assigned.
- 310 H2O + rib_70_elo1_b3236_1_cplx -> 310 EF-G.GDP + 310 EF-Tu.GDP + 29 ala1_tRNA + 6 ala2_tRNA + 8 arg1_tRNA + 11 asn1_tRNA + 12 asp1_tRNA + 3 cysT_tRNA + fmet_tRNA + 10 gln1_tRNA + 4 gln2_tRNA + 20 glu1_tRNA + 35 gly1_tRNA + glyU_tRNA + 620 H+ + 2 hisR_tRNA + 17 ile1_tRNA + 27 leu1_tRNA + 4 leuU_tRNA + leuW_tRNA + leuZ_tRNA + 20 lys1_tRNA + 3 met1_tRNA + 1555 mg2 + 10 phe1_tRNA + 620 Phosphate + 7 pro1_tRNA + 3 pro2_tRNA + proL_tRNA + 2 proM_tRNA + rib_70_elo2_b3236_1_cplx + 2 ser1_tRNA + 9 ser2_tRNA + 3 serT_tRNA + 3 serV_tRNA + 10 thr1_tRNA + 5 thr2_tRNA + 2 thr3_tRNA + thrU_tRNA + 4 tyr1_tRNA + 11 val1_tRNA + 5 val2_tRNA + 18 val3_tRNA. tl_elo_b3236_1_rib2, no gene assigned.
- 2799 EF-G.GTP + 261 EF-Tu.GTP.ala1-tRNA + 54 EF-Tu.GTP.ala2-tRNA + 72 EF-Tu.GTP.arg1-tRNA + 99 EF-Tu.GTP.asn1-tRNA + 108 EF-Tu.GTP.asp1-tRNA + 27 EF-Tu.GTP.cysT-tRNA + 90 EF-Tu.GTP.gln1-tRNA + 36 EF-Tu.GTP.gln2-tRNA + 180 EF-Tu.GTP.glu1-tRNA + 315 EF-Tu.GTP.gly1-tRNA + 9 EF-Tu.GTP.glyU-tRNA + 18 EF-Tu.GTP.hisR-tRNA + 153 EF-Tu.GTP.ile1-tRNA + 243 EF-Tu.GTP.leu1-tRNA + 36 EF-Tu.GTP.leuU-tRNA + 9 EF-Tu.GTP.leuW-tRNA + 9 EF-Tu.GTP.leuZ-tRNA + 189 EF-Tu.GTP.lys1-tRNA + 27 EF-Tu.GTP.met1-tRNA + 90 EF-Tu.GTP.phe1-tRNA + 63 EF-Tu.GTP.pro1-tRNA + 27 EF-Tu.GTP.pro2-tRNA + 9 EF-Tu.GTP.proL-tRNA + 18 EF-Tu.GTP.proM-tRNA + 18 EF-Tu.GTP.ser1-tRNA + 81 EF-Tu.GTP.ser2-tRNA + 27 EF-Tu.GTP.serT-tRNA + 27 EF-Tu.GTP.serV-tRNA + 90 EF-Tu.GTP.thr1-tRNA + 45 EF-Tu.GTP.thr2-tRNA + 18 EF-Tu.GTP.thr3-tRNA + 9 EF-Tu.GTP.thrU-tRNA + 36 EF-Tu.GTP.tyr1-tRNA + 99 EF-Tu.GTP.val1-tRNA + 45 EF-Tu.GTP.val2-tRNA + 162 EF-Tu.GTP.val3-tRNA + 13995 mg2 + rib_ini_b3236_9 -> rib_70_elo1_b3236_9_cplx. tl_elo_b3236_9_rib1, no gene assigned.
- 2790 H2O + rib_70_elo1_b3236_9_cplx -> 2790 EF-G.GDP + 2790 EF-Tu.GDP + 261 ala1_tRNA + 54 ala2_tRNA + 72 arg1_tRNA + 99 asn1_tRNA + 108 asp1_tRNA + 27 cysT_tRNA + 9 fmet_tRNA + 90 gln1_tRNA + 36 gln2_tRNA + 180 glu1_tRNA + 315 gly1_tRNA + 9 glyU_tRNA + 5580 H+ + 18 hisR_tRNA + 153 ile1_tRNA + 243 leu1_tRNA + 36 leuU_tRNA + 9 leuW_tRNA + 9 leuZ_tRNA + 180 lys1_tRNA + 27 met1_tRNA + 13995 mg2 + 90 phe1_tRNA + 5580 Phosphate + 63 pro1_tRNA + 27 pro2_tRNA + 9 proL_tRNA + 18 proM_tRNA + rib_70_elo2_b3236_9_cplx + 18 ser1_tRNA + 81 ser2_tRNA + 27 serT_tRNA + 27 serV_tRNA + 90 thr1_tRNA + 45 thr2_tRNA + 18 thr3_tRNA + 9 thrU_tRNA + 36 tyr1_tRNA + 99 val1_tRNA + 45 val2_tRNA + 162 val3_tRNA. tl_elo_b3236_9_rib2, no gene assigned.